Lipopolysaccharide biosynthesis in an organism or community that the file does not name
Subsystem of Pseudomonas_SEED_model (Waschina/gapseqEval), a genome-scale metabolic model of an organism or community that the file does not name. It holds 18 reactions and 14 genes.
The model file names no subsystems; reactions are grouped by the subsystem or pathway that their identifiers have in BiGG, VMH, KEGG or MetaCyc, so a group may be only a fragment of its pathway.

- H2O + Phosphoenolpyruvate + D-Arabinose5-phosphate => Phosphate + 3-Deoxy-D-manno-octulosonate8-phosphate in the cytosol_0. phosphoenolpyruvate D arabinose 5 phosphate C 1 carboxyvinyltransferase phosphate hydrolysing 2 carboxy 2 oxoethyl forming (EC 2.5.1.55, 4.1.2.16), encoded by 6666666.524384.peg.3849.
- H2O + 3-Deoxy-D-manno-octulosonate8-phosphate => Phosphate + KDO in the cytosol_0. 3-Deoxy-D-manno-octulosonate-8-phosphate 8-phosphohydrolase (EC 3.1.3.45), encoded by 6666666.524384.peg.4702.
- CTP + KDO => PPi + H+ + CMP-KDO in the cytosol_0. CTP:3-deoxy-D-manno-octulosonate cytidylyltransferase (EC 2.7.7.38), encoded by 6666666.524384.peg.3162 or (6666666.524384.peg.2680 or 6666666.524384.peg.3864).
- Lipid IV(A) + CMP-KDO => KDO-lipid IV(A) + H+ + CMP in the cytosol_0. CMP 3 deoxy D manno oct 2 ulosonate lipid IVA 3 deoxy D manno oct 2 ulosonate transferase (EC 2.4.99.12), encoded by unknown gene.
- CMP-KDO + KDO-lipid IV(A) => kdo2-lipid iva + CMP + H+ in the cytosol_0. CMP 3 deoxy D manno oct 2 ulosonate KDO lipid IVA 3 deoxy D manno oct 2 ulosonate transferase (EC 2.4.99.13), encoded by unknown gene.
- kdo2-lipid iva + Dodecanoyl-ACP => Lauroyl-KDO2-lipid IV(A) + ACP in the cytosol_0. Endotoxin Synthesis (lauroyl transferase) (EC 2.3.1.-, 2.3.1.241), encoded by 6666666.524384.peg.3431 or 6666666.524384.peg.11.
- Myristoyl-ACP + Lauroyl-KDO2-lipid IV(A) => ACP + kdo2-lipid a in the cytosol_0. Endotoxin Synthesis (myristoyl transferase) (EC 2.3.1.-), encoded by unknown gene.
- UDP-N-acetylglucosamine + H+ + HMA => UDP-3-O-(beta-hydroxymyristoyl)-N-acetylglucosamine + ACP in the cytosol_0. 3 Hydroxytetradecanoly acyl carrier protein UDP N acetyl glucosamine 3 O 3 hydroxytetradecanoyltransferase (EC 2.3.1.129), encoded by 6666666.524384.peg.3857.
- H2O + UDP-3-O-(beta-hydroxymyristoyl)-N-acetylglucosamine <=> Acetate + UDP-3-O-(beta-hydroxymyristoyl)-D-glucosamine in the cytosol_0. UDP 3 O 3R 3 hydroxymyristoyl N acetylglucosamine amidohydrolase (EC 3.5.1.108), encoded by 6666666.524384.peg.4648.
- UDP-3-O-(beta-hydroxymyristoyl)-D-glucosamine + HMA => UDP-2,3-bis(3-hydroxytetradecanoyl)glucosamine + ACP in the cytosol_0. 3R 3 hydroxymyristoyl acyl carrier protein UDP 3 O 3R 3 hydroxymyristoyl alpha D glucosamine N acetyltransferase (EC 2.3.1.191), encoded by 6666666.524384.peg.3859.
- UDP-2,3-bis(3-hydroxytetradecanoyl)glucosamine + Lipid X <=> UDP + Lipid A disaccharide in the cytosol_0. UDP 2 3 bis3 hydroxytetradecanoylglucosamine 2 3 bis 3 hydroxytetradecanoyl alpha D glucosaminyl 1 phosphate 2 3 bis3 hydroxytetradecanoyl glucosaminyltransferase (EC 2.4.1.182), encoded by 6666666.524384.peg.3856.
- ATP + Lipid A disaccharide <=> ADP + H+ + Lipid IV(A) in the cytosol_0. ATP 2 3 2 3 tetrakis3 hydroxytetradecanoyl D glucosaminyl beta D 1 6 glucosaminyl alpha phosphate 4 O phosphotransferase (EC 2.7.1.130), encoded by 6666666.524384.peg.3164.
- H2O + UDP-2,3-bis(3-hydroxytetradecanoyl)glucosamine => 2 H+ + UMP + Lipid X in the cytosol_0. UDP 2 3 bis3R 3 hydroxymyristoyl alpha D glucosamine 2 3 bis3R 3 hydroxymyristoyl beta D glucosaminyl 1 phosphate phosphohydrolase (EC 3.6.1.54), encoded by 6666666.524384.peg.1888.
- Sedoheptulose7-phosphate => D-Glycero-D-manno-heptose7-phosphate in the cytosol_0. D glycero beta D manno heptose 7 phosphate aldose ketose isomerase (EC 5.3.1.28), encoded by unknown gene.
- D-Glycero-D-manno-heptose7-phosphate + ATP => H+ + ADP + D-Glycero-D-manno-heptose1-7-bisphosphate in the cytosol_0. ATP D glycero beta D manno heptose 7 phosphate 1 phosphotransferase (EC 2.7.1.167), encoded by unknown gene.
- D-Glycero-D-manno-heptose1-7-bisphosphate + H2O => D-Glycero-D-manno-heptose1-phosphate + Phosphate in the cytosol_0. D glycero beta D manno heptose 1 7 bisphosphate 7 phosphohydrolase (EC 3.1.3.82), encoded by unknown gene.
- ATP + D-Glycero-D-manno-heptose1-phosphate => PPi + ADP-D-glycero-D-manno-heptose in the cytosol_0. ATP D glycero beta D manno heptose 1 phosphate adenylyltransferase (EC 2.7.7.70), encoded by unknown gene.
- ADP-D-glycero-D-manno-heptose <=> ADP-L-glycero-D-manno-heptose in the cytosol_0. ADP-D-glycero-D-manno-heptose 6-epimerase (EC 5.1.3.20), encoded by 6666666.524384.peg.3537.

Genes: 6666666.524384.peg.3164, 6666666.524384.peg.3849, 6666666.524384.peg.4702, 6666666.524384.peg.3856, 6666666.524384.peg.3859, 6666666.524384.peg.4648, 6666666.524384.peg.3162, 6666666.524384.peg.2680, 6666666.524384.peg.3864, 6666666.524384.peg.3431, 6666666.524384.peg.11, 6666666.524384.peg.3857, 6666666.524384.peg.1888, 6666666.524384.peg.3537